One subsystem of AGORA2 Escherichia coli KTE63, a genome-scale metabolic model of Escherichia coli KTE63, version 2.01: 12 reactions and 24 genes.

1. Alanyl Aminopeptidase (Cys-Gly), EC 3.4.11.1, 3.4.11.2, 3.4.11.23, 3.4.13.-, 3.4.13.18
   L-cysteinylglycine + H2O => L-cysteine + Glycine  (cytosol)
   Genes: (A1SY_RS18925 or WP_001018194.1) or A1SY_RS20620 or A1SY_RS07695 or A1SY_RS15160 or A1SY_RS18225 or A1SY_RS15875 or (WP_000133524.1 or A1SY_RS07110) or (A1SY_RS20130 or A1SY_RS15875)

2. Gamma-Glutamylcysteine Synthetase, EC 6.3.2.2
   ATP + L-cysteine + L-glutamate => ADP + gamma-L-Glutamyl-L-cysteine + H+ + phosphate  (cytosol)
   Genes: WP_000611804.1 or WP_001130647.1 or A1SY_RS06510

3. Glutathione Synthetase, EC 6.3.2.3
   ATP + gamma-L-Glutamyl-L-cysteine + Glycine => ADP + Reduced glutathione + H+ + phosphate  (cytosol)
   Genes: A1SY_RS05210 or WP_000593261.1

4. Glutathione: 15-HPETE oxidoreductase
   15(S)-HPETE(1-) + 2 Reduced glutathione <=> Oxidized glutathione + H2O + (15S)-15-Hydroxy-5,8,11-cis-13-trans-eicosatetraenoate  (cytosol)
   Genes: A1SY_RS11335 or WP_001154183.1

5. glutathione disulfide reductase, EC 1.8.1.7
   2 Reduced glutathione + NADP+ <=> Oxidized glutathione + H+ + NADPH  (cytosol)
   Genes: A1SY_RS01980

6. Glutathione Peroxidase, EC 1.11.1.9
   2 Reduced glutathione + Hydrogen peroxide => Oxidized glutathione + 2 H2O  (cytosol)
   Genes: (A1SY_RS11335 or WP_001154183.1) or (WP_001154183.1 or A1SY_RS11335)

7. Glutathione:poly(4-glutamyl-cysteinyl)glycine 4-glutamylcysteinyltransferase
   (gamma-Glutamylcysteine)n-glycine + Reduced glutathione <=> [Glu(-Cys)]n+1-Gly + Glycine  (cytosol)
   Genes: WP_000595128.1

8. 5-Oxoproline Amidohydrolase (ATP-Hydrolysing) (Ir), EC 3.5.2.9
   5-oxoprolinate + ATP + 2 H2O => ADP + L-glutamate + H+ + phosphate  (cytosol)
   Genes: A1SY_RS05255 or WP_000105562.1

9. (5-Glutamyl)-peptide:amino-acid 5-glutamyltransferase, EC 2.3.2.2
   L-3-Cyanoalanine + L-glutamate + H+ <=> gamma-Glutamyl-beta-cyanoalanine + H2O  (cytosol)
   Genes: A1SY_RS02250

10. (5-Glutamyl)-peptide:amino-acid 5-glutamyltransferase, EC 2.3.2.2
   L-3-Cyanoalanine + L-glutamate + 2 H+ => gamma-Glutamyl-3-aminopropiononitrile + CO2 + H2O  (cytosol)
   Genes: A1SY_RS02250

11. Gamma-glutamyltransferase, EC 2.3.2.2
   L-cysteinylglycine + L-glutamate => Reduced glutathione + H2O  (cytosol)
   Genes: A1SY_RS02250

12. trypanothione:hydroperoxide oxidoreductase
   N1,N8-Bis(glutathionyl)spermidine + Hydroperoxide <=> H2O + ROH + Trypanothione disulfide  (cytosol)
   Genes: WP_000152307.1 or WP_001068682.1

Subsystem: Glutathione metabolism